SRR9275364.asm1 (Gibbons-Lab/2021_microbiome_course_data): Cell Envelope Biosynthesis
Organism: an organism or community that the file does not name
46 reactions and 25 genes.
The model file names no subsystems; reactions are grouped by the subsystem or pathway that their identifiers have in BiGG, VMH, KEGG or MetaCyc, so a group may be only a fragment of its pathway.

- 2 D-Alanine + ATP <-> ADP + D-Alanyl-D-alanine + H+ + Phosphate in the cytosol. D-alanine-D-alanine ligase (reversible) (EC 6.3.2.4), encoded by k141_35_71. Rhea 11224, 11225; KEGG R01150; MetaNetX MNXR95678.
- D-Alanyl-D-alanine + ATP + UDP-N-acetylmuramoyl-L-alanyl-D-gamma-glutamyl-meso-2,6-diaminopimelate -> ADP + H+ + Phosphate + UDP-N-acetylmuramoyl-L-alanyl-D-glutamyl-meso-2,6-diaminopimeloyl-D-alanyl-D-alanine in the cytosol. UDP-N-acetylmuramoyl-L-alanyl-D-glutamyl-meso-2,6-diaminopimeloyl-D-alanyl-D-alanine synthetase (EC 6.3.2.10), encoded by k141_21_8. MetaNetX MNXR105094.
- Undecaprenyl phosphate + UDP-N-acetylmuramoyl-L-alanyl-D-glutamyl-meso-2,6-diaminopimeloyl-D-alanyl-D-alanine -> Undecaprenyl-diphospho-N-acetylmuramoyl-L-alanyl-D-glutamyl-meso-2,6-diaminopimeloyl-D-alanyl-D-alanine + UMP in the cytosol. Phospho-N-acetylmuramoyl-pentapeptide-transferase (meso-2,6-diaminopimelate) (EC 2.7.8.13), encoded by k141_21_9. MetaNetX MNXR102373.
- UDP-N-acetyl-D-glucosamine + Undecaprenyl-diphospho-N-acetylmuramoyl-L-alanyl-D-glutamyl-meso-2,6-diaminopimeloyl-D-alanyl-D-alanine -> H+ + Undecaprenyl-diphospho-N-acetylmuramoyl-(N-acetylglucosamine)-L-ala-D-glu-meso-2,6-diaminopimeloyl-D-ala-D-ala + UDP in the cytosol. UDP-N-acetylglucosamine-N-acetylmuramyl-(pentapeptide)pyrophosphoryl-undecaprenol N-acetylglucosamine transferase (EC 2.4.1.227), encoded by k141_21_12. Rhea 31227, 31228; KEGG R05032, R06174; MetaNetX MNXR139325.
- Decanoyl-CoA (n-C10:0CoA) + H2O -> CoA + Decanoate (n-C10:0) + H+ in the cytosol. Fatty-acid-CoA thioesterase (decanoate) (EC 3.1.2.2), encoded by k141_57_148. MetaNetX MNXR99127.
- H2O + Octanoyl-CoA (n-C8:0CoA) -> CoA + H+ + Octanoate (n-C8:0) in the cytosol. Fatty-acid-CoA thioesterase (octanoate), encoded by k141_57_148. Rhea 30143, 30144; MetaNetX MNXR99140.
- Acyl carrier protein + ATP + Octanoate (n-C8:0) -> AMP + Octanoyl-ACP (n-C8:0ACP) + Diphosphate in the cytosol. Acyl-[acyl-carrier-protein] synthetase  (n-C8:0) (EC 6.2.1.), encoded by k141_60_89. MetaNetX MNXR95148.
- H2O + Octanoyl-ACP (n-C8:0ACP) -> Acyl carrier protein + H+ + Octanoate (n-C8:0) in the cytosol. Fatty-acyl-ACP hydrolase (EC 3.1.2.21), no gene assigned. MetaNetX MNXR99125.
- Acyl carrier protein + ATP + Tetradecenoate (n-C14:1) -> AMP + Diphosphate + Cis-tetradec-7-enoyl-[acyl-carrier protein] (n-C14:1) in the cytosol. Acyl-[acyl-carrier-protein] synthetase  (n-C14:1) (EC 6.2.1.20), encoded by k141_60_89. MetaNetX MNXR95141.
- H2O + Cis-tetradec-7-enoyl-[acyl-carrier protein] (n-C14:1) -> Acyl carrier protein + H+ + Tetradecenoate (n-C14:1) in the cytosol. Fatty-acyl-ACP hydrolase (EC 3.1.2.14), encoded by k141_35_1 and k141_57_1. MetaNetX MNXR99093.
- Acyl carrier protein + ATP + Hexadecenoate (n-C16:1) -> AMP + Cis-hexadec-9-enoyl-[acyl-carrier protein] (n-C16:1) + Diphosphate in the cytosol. Acyl-[acyl-carrier-protein] synthetase  (n-C16:1), encoded by k141_60_89. MetaNetX MNXR95143.
- H2O + Cis-hexadec-9-enoyl-[acyl-carrier protein] (n-C16:1) -> Acyl carrier protein + H+ + Hexadecenoate (n-C16:1) in the cytosol. Fatty-acyl-ACP hydrolase (EC 3.1.2.14), encoded by k141_35_1 and k141_57_1. MetaNetX MNXR99103.
- Acyl carrier protein + ATP + Dodecanoate (n-C12:0) -> AMP + Dodecanoyl-ACP (n-C12:0ACP) + Diphosphate in the cytosol. Acyl-[acyl-carrier-protein] synthetase  (n-C12:0) (EC 6.2.1.), encoded by k141_60_89. MetaNetX MNXR95146.
- Dodecanoyl-ACP (n-C12:0ACP) + H2O -> Acyl carrier protein + Dodecanoate (n-C12:0) + H+ in the cytosol. Fatty-acyl-ACP hydrolase (EC 3.1.2.21), encoded by k141_35_1 and k141_57_1. MetaNetX MNXR99087.
- ATP [cytosol] + CoA [cytosol] + Dodecanoate (n-C12:0) [periplasm] + H+ [periplasm] -> AMP [cytosol] + Dodecanoyl-CoA (n-C12:0CoA) [cytosol] + H+ [cytosol] + Diphosphate [cytosol]. Fatty-acid-CoA ligase (dodecanoate transport via vectoral Co-A coupling), encoded by k141_53_111 or k141_53_163. MetaNetX MNXR99144.
- Dodecanoyl-CoA (n-C12:0CoA) + H2O -> CoA + Dodecanoate (n-C12:0) + H+ in the cytosol. Fatty-acid-CoA thioesterase (dodecanoate) (EC 3.1.2.2), encoded by k141_57_148. MetaNetX MNXR99128.
- ATP [cytosol] + CoA [cytosol] + H+ [periplasm] + Tetradecanoate (n-C14:0) [periplasm] -> AMP [cytosol] + H+ [cytosol] + Diphosphate [cytosol] + Tetradecanoyl-CoA (n-C14:0CoA) [cytosol]. Fatty-acid-CoA ligase (tetradecanoate transport via vectoral Co-A coupling), encoded by k141_53_111 or k141_53_163. MetaNetX MNXR99147.
- H2O + Tetradecanoyl-CoA (n-C14:0CoA) -> CoA + H+ + Tetradecanoate (n-C14:0) in the cytosol. Fatty-acid-CoA thioesterase (tetradecanoate) (EC 3.1.2.2), encoded by k141_57_148. MetaNetX MNXR99129.
- ATP [cytosol] + CoA [cytosol] + H+ [periplasm] + Tetradecenoate (n-C14:1) [periplasm] -> AMP [cytosol] + H+ [cytosol] + Diphosphate [cytosol] + Tetradecenoyl-CoA (n-C14:1CoA) [cytosol]. Fatty-acid-CoA ligase (tetradecenoate transport via vectoral Co-A coupling), encoded by k141_53_111 or k141_53_163. MetaNetX MNXR99149.
- H2O + Tetradecenoyl-CoA (n-C14:1CoA) -> CoA + H+ + Tetradecenoate (n-C14:1) in the cytosol. Fatty-acid-CoA thioesterase (tetradecenoate), encoded by k141_57_148. MetaNetX MNXR99130.
- ATP [cytosol] + CoA [cytosol] + H+ [periplasm] + Hexadecanoate (n-C16:0) [periplasm] -> AMP [cytosol] + H+ [cytosol] + Palmitoyl-CoA (n-C16:0CoA) [cytosol] + Diphosphate [cytosol]. Fatty-acid-CoA ligase (hexadecanoate transport via vectoral Co-A coupling), encoded by k141_53_111 or k141_53_163. Rhea 51716, 51717; MetaNetX MNXR99155.
- H2O + Palmitoyl-CoA (n-C16:0CoA) -> CoA + H+ + Hexadecanoate (n-C16:0) in the cytosol. Fatty-acid-CoA thioesterase (hexadecanoate) (EC 3.1.2.2, 3.1.2.22), encoded by k141_57_148. Rhea 16645, 16646; KEGG R01274; MetaNetX MNXR99131.
- ATP [cytosol] + CoA [cytosol] + H+ [periplasm] + Hexadecenoate (n-C16:1) [periplasm] -> AMP [cytosol] + H+ [cytosol] + Hexadecenoyl-CoA (n-C16:1CoA) [cytosol] + Diphosphate [cytosol]. Fatty-acid-CoA ligase (hexadecenoate transport via vectoral Co-A coupling), encoded by k141_53_111 or k141_53_163. MetaNetX MNXR99158.
- H2O + Hexadecenoyl-CoA (n-C16:1CoA) -> CoA + H+ + Hexadecenoate (n-C16:1) in the cytosol. Fatty-acid-CoA thioesterase (hexadecenoate), encoded by k141_57_148. MetaNetX MNXR99132.
- ATP [cytosol] + CoA [cytosol] + H+ [periplasm] + Octadecanoate (n-C18:0) [periplasm] -> AMP [cytosol] + H+ [cytosol] + Diphosphate [cytosol] + Stearoyl-CoA (n-C18:0CoA) [cytosol]. Fatty-acid-CoA ligase (octadecanoate transport via vectoral Co-A coupling), encoded by k141_53_111 or k141_53_163. Rhea 51720, 51721; MetaNetX MNXR99167.
- H2O + Stearoyl-CoA (n-C18:0CoA) -> CoA + H+ + Octadecanoate (n-C18:0) in the cytosol. Fatty-acid-CoA thioesterase (octadecanoate) (EC 3.1.2.2), encoded by k141_57_148. Rhea 30139, 30140; KEGG R08174; MetaNetX MNXR99133.
- ATP [cytosol] + CoA [cytosol] + H+ [periplasm] + Octadecenoate (n-C18:1) [periplasm] -> AMP [cytosol] + H+ [cytosol] + Octadecenoyl-CoA (n-C18:1CoA) [cytosol] + Diphosphate [cytosol]. Fatty-acid-CoA ligase (octadecenoate transport via vectoral Co-A coupling), encoded by k141_53_111 or k141_53_163. MetaNetX MNXR99173.
- H2O + Octadecenoyl-CoA (n-C18:1CoA) -> CoA + H+ + Octadecenoate (n-C18:1) in the cytosol. Fatty-acid-CoA thioesterase (octadecenoate), encoded by k141_57_148. MetaNetX MNXR99134.
- ATP [cytosol] + CoA [cytosol] + H+ [periplasm] + Hexanoate (n-C6:0) [periplasm] -> AMP [cytosol] + H+ [cytosol] + Hexanoyl-CoA (n-C6:0CoA) [cytosol] + Diphosphate [cytosol]. Fatty-acid-CoA ligase (hexanoate transport via vectoral Co-A coupling), encoded by k141_53_111 or k141_53_163. MetaNetX MNXR99204.
- H2O + Hexanoyl-CoA (n-C6:0CoA) -> CoA + H+ + Hexanoate (n-C6:0) in the cytosol. Fatty-acid-CoA thioesterase (hexanoate), encoded by k141_57_148. MetaNetX MNXR99139.
- Acetyl-CoA + D-Glucosamine 1-phosphate -> N-Acetyl-D-glucosamine 1-phosphate + CoA + H+ in the cytosol. Glucosamine-1-phosphate N-acetyltransferase (EC 2.3.1.157, 2.3.1.4), encoded by k141_37_69. MetaNetX MNXR99841.
- N-Acetyl-D-glucosamine 1-phosphate + H+ + UTP -> Diphosphate + UDP-N-acetyl-D-glucosamine in the cytosol. UDP-N-acetylglucosamine diphosphorylase (EC 2.7.7.23), encoded by k141_37_69. MetaNetX MNXR105033.
- Phosphoenolpyruvate + UDP-N-acetyl-D-glucosamine -> Phosphate + UDP-N-acetyl-3-O-(1-carboxyvinyl)-D-glucosamine in the cytosol. UDP-N-acetylglucosamine 1-carboxyvinyltransferase (EC 2.5.1.7), encoded by k141_35_74. Rhea 18681, 18682; KEGG R00660; MetaNetX MNXR105032.
- H+ + NADPH + UDP-N-acetyl-3-O-(1-carboxyvinyl)-D-glucosamine -> NADP+ + UDP-N-acetylmuramate in the cytosol. UDP-N-acetylenolpyruvoylglucosamine reductase (EC 1.3.1.98), encoded by k141_57_41. Rhea 12248, 12249; KEGG R03192; MetaNetX MNXR141027.
- L-Alanine + ATP + UDP-N-acetylmuramate -> ADP + H+ + Phosphate + UDP-N-acetylmuramoyl-L-alanine in the cytosol. UDP-N-acetylmuramoyl-L-alanine synthetase (EC 6.3.2.8), encoded by k141_0_155 or k141_21_13. Rhea 23372, 23373; KEGG R03193; MetaNetX MNXR141024.
- ATP + D-Glutamate + UDP-N-acetylmuramoyl-L-alanine -> ADP + H+ + Phosphate + UDP-N-acetylmuramoyl-L-alanyl-D-glutamate in the cytosol. UDP-N-acetylmuramoyl-L-alanyl-D-glutamate synthetase (EC 6.3.2.9), encoded by k141_21_10 or k141_21_27. Rhea 16429, 16430; KEGG R02783; MetaNetX MNXR105038.
- Meso-2,6-Diaminoheptanedioate + ATP + UDP-N-acetylmuramoyl-L-alanyl-D-glutamate -> ADP + H+ + Phosphate + UDP-N-acetylmuramoyl-L-alanyl-D-gamma-glutamyl-meso-2,6-diaminopimelate in the cytosol. UDP-N-acetylmuramoyl-L-alanyl-D-glutamyl-meso-2,6-diaminopimelate synthetase (EC 6.3.2.13), encoded by k141_21_10 or k141_21_27 or k141_21_8. MetaNetX MNXR105013.
- D-Glucose 1-phosphate + H+ + UTP -> Diphosphate + UDPglucose in the cytosol. UTP-glucose-1-phosphate uridylyltransferase (irreversible) (EC 2.7.7.64, 2.7.7.9), encoded by k141_41_48. Rhea 19889, 19890; KEGG R00289; MetaNetX MNXR143121.
- D-Fructose 6-phosphate + L-Glutamine -> D-Glucosamine 6-phosphate + L-Glutamate in the cytosol. Glutamine-fructose-6-phosphate transaminase (EC 2.6.1.16), encoded by k141_47_149. MetaNetX MNXR100107.
- D-Glucosamine 1-phosphate <-> D-Glucosamine 6-phosphate in the cytosol. Phosphoglucosamine mutase (EC 5.4.2.10), encoded by k141_26_5. Rhea 23424, 23425; KEGG R02060; MetaNetX MNXR102526.
- D-Glutamate <-> L-Glutamate in the cytosol. Glutamate racemase (EC 5.1.1.3), encoded by k141_16_8. Rhea 12813, 12814; KEGG R00260; MetaNetX MNXR100288.
- GDP + H+ + D-Mannose 1-phosphate -> GDP-D-mannose + Phosphate in the cytosol. Mannose-1-phosphate guanylyltransferase (GDP) (EC 2.7.7.22), encoded by k141_53_103. Rhea 12905, 12906; KEGG R00883; MetaNetX MNXR101376.
- GDP-D-mannose + H2O -> GDP + H+ + D-Mannose in the cytosol. GDP-mannose mannosyl hydrolase, no gene assigned. Rhea 28102, 28103; MetaNetX MNXR100091.
- H2O + 1D-myo-Inositol 1-phosphate -> Myo-Inositol + Phosphate in the cytosol. Myo-inositol 1-phosphatase (EC 3.1.3.25), encoded by k141_47_77. Rhea 27670, 27671; KEGG R01185; MetaNetX MNXR101570.
- H2O + Undecaprenyl diphosphate -> H+ + Phosphate + Undecaprenyl phosphate in the cytosol. Undecaprenyl-diphosphatase, encoded by k141_41_36 or k141_51_8. Rhea 17069, 17070; MetaNetX MNXR105042.
- H2O + Undecaprenyl diphosphate -> H+ + Phosphate + Undecaprenyl phosphate in the extracellular space. Undecaprenyl-diphosphatase (periplasm), encoded by k141_41_36. Rhea 17069, 17070; MetaNetX MNXR105042.

Genes: k141_60_89, k141_35_71, k141_35_1, k141_57_1, k141_57_148, k141_53_111, k141_53_163, k141_37_69, k141_41_48, k141_47_149, k141_16_8, k141_53_103, k141_47_77, k141_21_9, k141_26_5, k141_21_10, k141_21_27, k141_21_8, k141_35_74, k141_21_12, k141_0_155, k141_21_13, k141_57_41, k141_41_36, k141_51_8